Valine, leucine, and isoleucine metabolism in Helicobacter pylori Hp A 27
Subsystem of AGORA2 Helicobacter pylori Hp A 27, a genome-scale metabolic model of Helicobacter pylori Hp A 27, version 2.01. It holds 15 reactions and 8 genes.
Reactions are grouped by the subsystem they have in other AGORA2 strains.

1. (S)-2-Aceto-2-hydroxybutanoate isomerase (2AHBUTI), EC 1.1.1.86, 5.4.99.3
   (S)-2-Aceto-2-hydroxybutanoate <=> (R)-3-Hydroxy-3-methyl-2-oxopentanoate  (cytoplasm)
   Genes: WP_001207764.1 or DV47_RS04205 or WP_001207764.1 or DV47_RS04205
   MetaNetX MNXR76597

2. (R)-2,3-Dihydroxy-3-methylpentanoate:NADP+ oxidoreductase (23DHMPO), EC 1.1.1.86
   (R)-2,3-Dihydroxy-3-methylpentanoate + Nicotinamide adenine dinucleotide phosphate <=> (R)-3-Hydroxy-3-methyl-2-oxopentanoate + proton + Nicotinamide adenine dinucleotide phosphate - reduced  (cytoplasm)
   Genes: WP_001207764.1 or DV47_RS04205 or WP_001207764.1 or DV47_RS04205
   MetaNetX MNXR83171

3. acetolactate synthase (ACLS), EC 2.2.1.6
   proton + 2 Pyruvate => (S)-2-Acetolactate + Carbon dioxide  (cytoplasm)
   Genes: WP_000751299.1
   MetaNetX MNXR68259

4. (S)-2-Acetolactate isomerase (ALACI), EC 5.4.99.3, 1.1.1.86
   (S)-2-Acetolactate <=> 2-Oxo-3-hydroxyisovalerate  (cytoplasm)
   Genes: 992057.3.322.peg
   MetaNetX MNXR74397

5. ketol-acid reductoisomerase (2,3-dihydroxy-3-methylbutanoate) (KARA3), EC 1.1.1.86
   (R)-2,3-Dihydroxy-3-methylbutanoate + Nicotinamide adenine dinucleotide phosphate <=> 2-Oxo-3-hydroxyisovalerate + proton + Nicotinamide adenine dinucleotide phosphate - reduced  (cytoplasm)
   Genes: 992057.3.322.peg
   MetaNetX MNXR74267

6. ketol-acid reductoisomerase (2,3-dihydroxy-3-methylbutanoate) (KARA1), EC 1.1.1.86
   (R)-2,3-Dihydroxy-3-methylbutanoate + Nicotinamide adenine dinucleotide phosphate <=> (S)-2-Acetolactate + proton + Nicotinamide adenine dinucleotide phosphate - reduced  (cytoplasm)
   Genes: 992057.3.322.peg
   MetaNetX MNXR69294

7. pyruvatethiamin diphosphate acetaldehydetransferase (ACLS_a), EC 2.2.1.6
   proton + Pyruvate + Thiamine diphosphate => Carbon dioxide + Hydroxy ethyl Thiamin diphosphate  (cytoplasm)
   Genes: WP_000751299.1
   MetaNetX MNXR73600

8. Isoleucine Transaminase (ILETA), EC 2.6.1.42
   2-Oxoglutarate + L-isoleucine <=> 3-methyl-2-oxopentanoate + L-glutamate  (cytoplasm)
   Genes: 992057.3.1425_18.peg
   Rhea 24804; KEGG R02199; MetaNetX MNXR96228

9. 2-oxoisovalerate dehydrogenase (acylating; 3-methyl-2-oxopentanoate) (OIVD3), EC 1.2.1.25
   3-methyl-2-oxopentanoate + Coenzyme A + Nicotinamide adenine dinucleotide => 2-methylbutanoyl-CoA(4-) + Carbon dioxide + Nicotinamide adenine dinucleotide - reduced  (cytoplasm)
   MetaNetX MNXR79602

10. Leucine Transaminase (LEUTA), EC 2.6.1.42, 2.6.1.6, 2.6.1.67
   2-Oxoglutarate + L-leucine <=> 4-methyl-2-oxopentanoate + L-glutamate  (cytoplasm)
   Genes: 992057.3.1425_18.peg
   Rhea 18324; KEGG R01090; MetaNetX MNXR96229

11. 2-oxoisovalerate dehydrogenase (acylating; 4-methyl-2-oxopentaoate) (OIVD1r), EC 1.2.1.25
   4-methyl-2-oxopentanoate + Coenzyme A + Nicotinamide adenine dinucleotide <=> Carbon dioxide + Isovaleryl-CoA + Nicotinamide adenine dinucleotide - reduced  (cytoplasm)
   MetaNetX MNXR3955

12. Valine Transaminase (VALTA), EC 2.6.1.42, 2.6.1.6
   2-Oxoglutarate + L-valine <=> 3-methyl-2-oxobutanoate + L-glutamate  (cytoplasm)
   Genes: 992057.3.1425_18.peg
   KEGG R01214; MetaNetX MNXR96230

13. ketol-acid reductoisomerase (2-Acetolactate) (KARA2), EC 1.1.1.86
   (S)-2-Aceto-2-hydroxybutanoate + proton + Nicotinamide adenine dinucleotide phosphate - reduced <=> (R)-2,3-Dihydroxy-3-methylpentanoate + Nicotinamide adenine dinucleotide phosphate  (cytoplasm)
   Genes: 992057.3.322.peg

14. 2-Methylacetyl-CoA thiolase (MACCOAT), EC 2.3.1.16
   2-methylacetoacetyl-CoA(4-) + Coenzyme A => Acetyl-CoA + Propanoyl-CoA  (cytoplasm)
   Genes: DV47_RS05800
   MetaNetX MNXR342

15. 3-oxoacid CoA-transferase (Succinyl-CoA: acetoacetate) (OCOAT1r), EC 2.8.3.5
   Acetoacetate + Succinyl-CoA <=> Acetoacetyl-CoA + Succinate  (cytoplasm)
   Genes: DV47_RS05810 or DV47_RS05805
   MetaNetX MNXR3946